Folate biosynthesis - Geobacter sulfurreducens KN400
KEGG pathway gsk00790
Organism: Geobacter sulfurreducens KN400 (Prokaryotes > Bacteria > Thermodesulfobacteriota > Geobacter)
The steps and any description are KEGG's general ones. This genome's genes are matched to them by orthology.
Class: Metabolism > Metabolism of cofactors and vitamins

Molybdenum cofactor biosynthesis, GTP => molybdenum cofactor (module M00880, complete in this genome)
Step 1: GTP => (8S)-3',8-Cyclo-7,8-dihydroguanosine 5'-triphosphate. GTP + S-Adenosyl-L-methionine + Reduced acceptor <=> (8S)-3',8-Cyclo-7,8-dihydroguanosine 5'-triphosphate + 5'-Deoxyadenosine + L-Methionine + Acceptor (R09394, EC 4.1.99.22). Catalysed by GTP 3',8-cyclase: moaA (KN400_3085).
Step 2: (8S)-3',8-Cyclo-7,8-dihydroguanosine 5'-triphosphate => Precursor Z. (8S)-3',8-Cyclo-7,8-dihydroguanosine 5'-triphosphate + H2O <=> Precursor Z + Diphosphate (R11372, EC 4.6.1.17). Catalysed by cyclic pyranopterin monophosphate synthase: moaC (KN400_2650).
Step 3: Precursor Z => Molybdopterin. Precursor Z + 2 Thiocarboxy-[sulfur-carrier protein] <=> Molybdopterin + 2 Sulfur-carrier protein (R09395, EC 2.8.1.12). Catalysed by molybdopterin synthase catalytic subunit: moaE (KN400_2645).
Step 4: Molybdopterin => Adenylated molybdopterin. ATP + Molybdopterin <=> Diphosphate + Adenylated molybdopterin (R09726, EC 2.7.7.75). Catalysed by molybdopterin adenylyltransferase: moaB (KN400_2651).
Step 5: Adenylated molybdopterin => Molybdoenzyme molybdenum cofactor. Adenylated molybdopterin + Molybdate <=> Molybdoenzyme molybdenum cofactor + AMP + H2O (R09735, EC 2.10.1.1). Catalysed by molybdopterin molybdotransferase: moeA (KN400_2649).

Tetrahydrofolate biosynthesis, GTP => THF (module M00126, partly present)
Step 1: GTP => Formamidopyrimidine nucleoside triphosphate. GTP + H2O <=> Formamidopyrimidine nucleoside triphosphate (R00428, EC 3.5.4.16). Catalysed by GTP cyclohydrolase IB: folE (KN400_0471).
Step 2: Formamidopyrimidine nucleoside triphosphate => 2,5-Diaminopyrimidine nucleoside triphosphate. Formamidopyrimidine nucleoside triphosphate + H2O <=> 2,5-Diaminopyrimidine nucleoside triphosphate + Formate (R05046, EC 3.5.4.16). Catalysed by GTP cyclohydrolase IB: folE.
Step 3: 2,5-Diaminopyrimidine nucleoside triphosphate <=> 2,5-Diamino-6-(5'-triphosphoryl-3',4'-trihydroxy-2'-oxopentyl)-amino-4-oxopyrimidine (R05048, EC 3.5.4.16). Catalysed by GTP cyclohydrolase IB: folE.
Step 4: 2,5-Diamino-6-(5'-triphosphoryl-3',4'-trihydroxy-2'-oxopentyl)-amino-4-oxopyrimidine => 7,8-Dihydroneopterin 3'-triphosphate. 7,8-Dihydroneopterin 3'-triphosphate + H2O <=> 2,5-Diamino-6-(5'-triphosphoryl-3',4'-trihydroxy-2'-oxopentyl)-amino-4-oxopyrimidine (R04639, EC 3.5.4.16). Catalysed by GTP cyclohydrolase IB: folE.
Step 5: 7,8-Dihydroneopterin 3'-triphosphate => Dihydroneopterin phosphate. Reaction R04638. No gene is listed for this step.
Step 6: Dihydroneopterin phosphate => 7,8-Dihydroneopterin. Reaction R04621. No gene is listed for this step.
Step 7: 7,8-Dihydroneopterin => 6-(Hydroxymethyl)-7,8-dihydropterin. Reaction R03504. No gene is listed for this step.
Step 8: 6-(Hydroxymethyl)-7,8-dihydropterin => 6-Hydroxymethyl-7,8-dihydropterin diphosphate. ATP + 6-(Hydroxymethyl)-7,8-dihydropterin <=> AMP + 6-Hydroxymethyl-7,8-dihydropterin diphosphate (R03503, EC 2.7.6.3). Catalysed by 2-amino-4-hydroxy-6-hydroxymethyldihydropteridine diphosphokinase: folK (KN400_2921).
Step 9: From the product of step 7: 6-(Hydroxymethyl)-7,8-dihydropterin => Dihydropteroate. 6-(Hydroxymethyl)-7,8-dihydropterin + 4-Aminobenzoate <=> Dihydropteroate + H2O (R03066, EC 2.5.1.15). Catalysed by dihydropteroate synthase: folP (KN400_1831).
Step 10: From the product of step 8: 6-Hydroxymethyl-7,8-dihydropterin diphosphate => Dihydropteroate. 6-Hydroxymethyl-7,8-dihydropterin diphosphate + 4-Aminobenzoate <=> Diphosphate + Dihydropteroate (R03067, EC 2.5.1.15). Catalysed by dihydropteroate synthase: folP.
Step 11: Dihydropteroate => Dihydrofolate. ATP + Dihydropteroate + L-Glutamate <=> ADP + Orthophosphate + Dihydrofolate (R02237, EC 6.3.2.12, 6.3.2.17). Catalysed by dihydrofolate synthase / folylpolyglutamate synthase: folC (KN400_2311).
Step 12: Dihydrofolate <=> Tetrahydrofolate. Tetrahydrofolate + NAD+ <=> Dihydrofolate + NADH + H+ (R00936, EC 1.5.1.3). Catalysed by dihydrofolate reductase: folA (KN400_0549). Alternatively: Tetrahydrofolate + NADP+ <=> Dihydrofolate + NADPH + H+ (R00939, EC 1.5.1.3). Catalysed by dihydrofolate reductase: folA.

PreQ1 biosynthesis, GTP => 7-Aminomethyl-7-deazaguanine (module M00988, partly present)
Step 1: GTP => Formamidopyrimidine nucleoside triphosphate. Reaction R00428 (folE), as in step 1 of module M00126.
Step 2: Formamidopyrimidine nucleoside triphosphate => 2,5-Diaminopyrimidine nucleoside triphosphate. Reaction R05046 (folE), as in step 2 of module M00126.
Step 3: 2,5-Diaminopyrimidine nucleoside triphosphate => 2,5-Diamino-6-(5'-triphosphoryl-3',4'-trihydroxy-2'-oxopentyl)-amino-4-oxopyrimidine. Reaction R05048 (folE), as in step 3 of module M00126.
Step 4: 2,5-Diamino-6-(5'-triphosphoryl-3',4'-trihydroxy-2'-oxopentyl)-amino-4-oxopyrimidine => 7,8-Dihydroneopterin 3'-triphosphate. Reaction R04639 (folE), as in step 4 of module M00126.
Step 5: 7,8-Dihydroneopterin 3'-triphosphate => 6-Carboxy-5,6,7,8-tetrahydropterin. 7,8-Dihydroneopterin 3'-triphosphate + H2O <=> 6-Carboxy-5,6,7,8-tetrahydropterin + Acetaldehyde + Triphosphate (R09959, EC 4.1.2.50). Catalysed by 6-pyruvoyltetrahydropterin/6-carboxytetrahydropterin synthase: queD (KN400_1739).
Step 6: 6-Carboxy-5,6,7,8-tetrahydropterin => 7-Carboxy-7-carbaguanine. 6-Carboxy-5,6,7,8-tetrahydropterin <=> 7-Carboxy-7-carbaguanine + Ammonia (R10002, EC 4.3.99.3). Catalysed by 7-carboxy-7-deazaguanine synthase: queE (KN400_1740).
Step 7: 7-Carboxy-7-carbaguanine => 7-Cyano-7-carbaguanine. 2 ATP + Ammonia + 7-Carboxy-7-carbaguanine <=> 2 AMP + 2 Diphosphate + 7-Cyano-7-carbaguanine (R09978, EC 6.3.4.20). Catalysed by 7-cyano-7-deazaguanine synthase: KN400_0450, queC (KN400_0470).
Step 8: 7-Cyano-7-carbaguanine => 7-Aminomethyl-7-carbaguanine. Reaction R07605. No gene is listed for this step.

Further reactions
* GTP => 2,5-Diamino-6-(5-phospho-D-ribosylamino)pyrimidin-4(3H)-one. GTP + 4 H2O <=> Formate + 2,5-Diamino-6-(5-phospho-D-ribosylamino)pyrimidin-4(3H)-one + 2 Orthophosphate (R00425, EC 3.5.4.25). Catalysed by 3,4-dihydroxy 2-butanone 4-phosphate synthase / GTP cyclohydrolase II: ribA (KN400_1712).
* 7,8-Dihydroneopterin 3'-triphosphate => 6-Pyruvoyltetrahydropterin. 7,8-Dihydroneopterin 3'-triphosphate <=> 6-Pyruvoyltetrahydropterin + Triphosphate (R04286, EC 4.2.3.12). Catalysed by 6-pyruvoyltetrahydropterin/6-carboxytetrahydropterin synthase: queD.
* 4-(beta-D-Ribofuranosyl)aniline 5'-phosphate + 6-Hydroxymethyl-7,8-dihydropterin diphosphate => N-[(7,8-Dihydropterin-6-yl)methyl]-4-(beta-D-ribofuranosyl)aniline 5'-phosphate. 6-Hydroxymethyl-7,8-dihydropterin diphosphate + 4-(beta-D-Ribofuranosyl)aniline 5'-phosphate <=> N-[(7,8-Dihydropterin-6-yl)methyl]-4-(beta-D-ribofuranosyl)aniline 5'-phosphate + Diphosphate (R10339, EC 2.5.1.105). Catalysed by 7,8-dihydropterin-6-yl-methyl-4-(beta-D-ribofuranosyl)aminobenzene 5'-phosphate synthase: KN400_0365.
* Dihydrofolate <=> Folate. Dihydrofolate + NAD+ <=> Folate + NADH + H+ (R02235, EC 1.5.1.3). Catalysed by dihydrofolate reductase: folA.
* Folate => Tetrahydrofolate. Tetrahydrofolate + 2 NAD+ <=> Folate + 2 NADH + 2 H+ (R00937, EC 1.5.1.3). Catalysed by dihydrofolate reductase: folA.
* Tetrahydrofolate <=> THF-L-glutamate. ATP + Tetrahydrofolate + L-Glutamate <=> ADP + Orthophosphate + THF-L-glutamate (R00942, EC 6.3.2.17). Catalysed by dihydrofolate synthase / folylpolyglutamate synthase: folC.
* Folate => Tetrahydrofolate. Tetrahydrofolate + 2 NADP+ <=> Folate + 2 NADPH + 2 H+ (R00940, EC 1.5.1.3). Catalysed by dihydrofolate reductase: folA.
* Dihydrofolate <=> Folate. Dihydrofolate + NADP+ <=> Folate + NADPH + H+ (R02236, EC 1.5.1.3). Catalysed by dihydrofolate reductase: folA.
* 7,8-Dihydrobiopterin => Tetrahydrobiopterin. Tetrahydrobiopterin + NADP+ <=> 7,8-Dihydrobiopterin + NADPH + H+ (R11765, EC 1.5.1.3). Catalysed by dihydrofolate reductase: folA.
* Molybdoenzyme molybdenum cofactor => Guanylyl molybdenum cofactor. Molybdoenzyme molybdenum cofactor + GTP <=> Guanylyl molybdenum cofactor + Diphosphate (R11581, EC 2.7.7.77). Catalysed by molybdopterin-guanine dinucleotide biosynthesis protein: mobA-1_mobB (KN400_3086).
* Molybdoenzyme molybdenum cofactor => Cytidylyl molybdenum cofactor. Molybdoenzyme molybdenum cofactor + CTP <=> Cytidylyl molybdenum cofactor + Diphosphate (R11582, EC 2.7.7.76). Catalysed by molybdenum cofactor cytidylyltransferase: KN400_0179.
* Chorismate => 4-Amino-4-deoxychorismate. Chorismate + L-Glutamine <=> 4-Amino-4-deoxychorismate + L-Glutamate (R01716, EC 2.6.1.85). Catalysed by para-aminobenzoate synthetase / 4-amino-4-deoxychorismate lyase: KN400_0512.
* 4-Amino-4-deoxychorismate => 4-Aminobenzoate. 4-Amino-4-deoxychorismate <=> 4-Aminobenzoate + Pyruvate (R05553, EC 4.1.3.38). Catalysed by para-aminobenzoate synthetase / 4-amino-4-deoxychorismate lyase: KN400_0512.
* THF-polyglutamate <=> THF-polyglutamate. ATP + THF-polyglutamate(n) + L-Glutamate <=> ADP + Orthophosphate + THF-polyglutamate(n+1) (R04241, EC 6.3.2.17). Catalysed by dihydrofolate synthase / folylpolyglutamate synthase: folC.

Modules complete in this genome
* Molybdenum cofactor biosynthesis, GTP => molybdenum cofactor (M00880)
